Methionine Metabolism in an organism or community that the file does not name
Subsystem of SRR9222086.asm1 (Gibbons-Lab/2021_microbiome_course_data), a genome-scale metabolic model of an organism or community that the file does not name. It holds 23 reactions and 13 genes.
The model file names no subsystems; reactions are grouped by the subsystem or pathway that their identifiers have in BiGG, VMH, KEGG or MetaCyc, so a group may be only a fragment of its pathway.

1. Acireductone dioxygenase (ARD_1), EC 1.13.11.54
   1,2-Dihydroxy-5-(methylthio)pent-1-en-3-one + O2 -> 4-Methylthio-2-oxobutanoate + Formate + H+  (cytosol)
   Rhea 24504, 24505; KEGG R07364; MetaNetX MNXR95227

2. Methionine transaminase (ARAT), EC 2.6.1.5, 2.6.1.57
   4-Methylthio-2-oxobutanoate + L-Glutamate <-> 2-Oxoglutarate + H+ + L-Methionine  (cytosol)
   Genes: k141_162_1 or k141_229_38
   Rhea 25796, 25797; KEGG R07396; MetaNetX MNXR95923

3. Methionine adenosyltransferase (METAT), EC 2.5.1.6
   ATP + H2O + L-Methionine -> S-Adenosyl-L-methionine + Phosphate + Diphosphate  (cytosol)
   Genes: k141_235_19
   Rhea 21080, 21081; KEGG R00177; MetaNetX MNXR101407

4. Cytosine 5 methyltransferase (CYTOM), EC 2.1.1.37
   S-Adenosyl-L-methionine + Cytosine <-> 5-Methylcytosine + S-Adenosyl-L-homocysteine + H+  (cytosol)
   Genes: k141_118_10 or k141_160_25
   MetaNetX MNXR97062

5. S-adenosylhomocysteine nucleosidase (AHCYSNS), EC 3.2.2.9
   S-Adenosyl-L-homocysteine + H2O -> Adenine + S-Ribosyl-L-homocysteine  (cytosol)
   Genes: k141_228_8
   Rhea 17805, 17806; KEGG R00194; MetaNetX MNXR95625

6. Adenosylhomocysteinase (AHCi), EC 3.3.1.1
   S-Adenosyl-L-homocysteine + H2O <-> Adenosine + L-Homocysteine  (cytosol)
   Rhea 21708, 21709; KEGG R00192; MetaNetX MNXR95492

7. Cystathionine beta synthase (CYSTS), EC 4.2.1.22
   L-Homocysteine + L-Serine -> L-Cystathionine + H2O  (cytosol)
   Genes: k141_4_54
   Rhea 10112, 10113; KEGG R01290; MetaNetX MNXR97019

8. Cystathionine g lyase (CYSTGL), EC 4.4.1.1
   L-Cystathionine + H2O -> 2-Oxobutanoate + L-Cysteine + Ammonium  (cytosol)
   Genes: k141_168_39 or k141_168_40
   Rhea 14005, 14006; KEGG R01001; MetaNetX MNXR97012

9. Metb1 (rev) (METB1), EC 2.5.1.48
   O Acetyl L homoserine + L-Cysteine <-> Acetate + L-Cystathionine + H+  (cytosol)
   Genes: k141_168_39
   Rhea 30931, 30932; KEGG R03217; MetaNetX MNXR95637

10. HCYSS2
   Acetate + H+ + L-Homocysteine + Sulfite + Oxidized thioredoxin -> O Acetyl L homoserine + Reduced thioredoxin + Thiosulfate  (cytosol)
   Genes: k141_168_39

11. O acetylhomoserine  thiol  lyase (AHSERL), EC 2.5.1.49
   O Acetyl L homoserine + Methanethiol -> Acetate + H+ + L-Methionine  (cytosol)
   Genes: k141_168_39 and k141_4_54
   Rhea 10048, 10049; KEGG R00651; MetaNetX MNXR95634

12. Methionine g lyase (METGL), EC 4.4.1.11
   H2O + L-Methionine -> 2-Oxobutanoate + Methanethiol + Ammonium  (cytosol)
   Genes: k141_168_39 or k141_168_40
   Rhea 23800, 23801; KEGG R00654; MetaNetX MNXR101474

13. MS_1
   L-Homocysteine + 5 Methyltetrahydropteroyltri L glutamate C25H36N8O12 <-> Tetrahydropteroyltri L glutamate C24H34N8O12 + L-Methionine  (cytosol)
   Genes: k141_123_23

14. O acetylhomoserine  thiol  lyase (AHSERL2), EC 2.5.1.49
   O Acetyl L homoserine + Hydrogen sulfide -> Acetate + H+ + L-Homocysteine  (cytosol)
   Genes: k141_168_39
   Rhea 27822, 27823; KEGG R01287; MetaNetX MNXR95631

15. Homocysteine S-methyltransferase (HCYSMT), EC 2.1.1.10
   S-Adenosyl-L-methionine + L-Homocysteine -> S-Adenosyl-L-homocysteine + H+ + L-Methionine  (cytosol)
   Genes: k141_6_18
   Rhea 21820, 21821; KEGG R00650; MetaNetX MNXR100577

16. O-succinylhomoserine lyase (H2S) (SHSL2r), EC 2.5.1.-, 2.5.1.48
   Hydrogen sulfide + O-Succinyl-L-homoserine <-> H+ + L-Homocysteine + Succinate  (cytosol)
   Genes: k141_168_39
   Rhea 27826, 27827; KEGG R01288; MetaNetX MNXR104382

17. Methionine synthase (METS), EC 2.1.1.13
   5-Methyltetrahydrofolate + L-Homocysteine -> H+ + L-Methionine + 5,6,7,8-Tetrahydrofolate  (cytosol)
   Rhea 11172, 11173; KEGG R00946; MetaNetX MNXR101481

18. L-methionine-S-oxide reductase (METSOXR1), EC 1.8.4.13, 1.8.4.14
   L-Methionine Sulfoxide + Reduced thioredoxin -> H2O + L-Methionine + Oxidized thioredoxin  (cytosol)
   Genes: k141_33_5 or (k141_195_6 and k141_33_5)
   KEGG R02025; MetaNetX MNXR101484

19. L-methionine-R-sulfoxide reductase (METSOXR2), EC 1.8.4.14
   L-methionine-R-sulfoxide + Reduced thioredoxin -> H2O + L-Methionine + Oxidized thioredoxin  (cytosol)
   Genes: k141_33_5
   KEGG R07608; MetaNetX MNXR138594

20. Cystathionine b-lyase (CYSTL), EC 4.4.1.8
   L-Cystathionine + H2O -> L-Homocysteine + Ammonium + Pyruvate  (cytosol)
   Genes: k141_168_39 or k141_168_40
   Rhea 13965, 13966; KEGG R01286; MetaNetX MNXR96469

21. O-succinylhomoserine lyase (L-cysteine) (SHSL1), EC 2.5.1.48
   L-Cysteine + O-Succinyl-L-homoserine -> L-Cystathionine + H+ + Succinate  (cytosol)
   Genes: k141_168_39 or k141_168_40
   Rhea 20397, 20398; KEGG R03260; MetaNetX MNXR104380

22. Homoserine O trans acetylase (HSERTA), EC 2.3.1.31
   Acetyl-CoA + L-Homoserine -> O Acetyl L homoserine + Coenzyme A  (cytosol)
   Genes: k141_168_39
   Rhea 13701, 13702; KEGG R01776; MetaNetX MNXR100736

23. O succinylhomoserine lyase  elimination   reversible (SHSL4r), EC 2.5.1.48, 4.2.99.9
   H2O + O-Succinyl-L-homoserine -> 2-Oxobutanoate + H+ + Ammonium + Succinate  (cytosol)
   Genes: k141_168_39
   KEGG R00999; MetaNetX MNXR104384

Genes: k141_228_8, k141_168_39, k141_4_54, k141_162_1, k141_229_38, k141_168_40, k141_118_10, k141_160_25, k141_6_18, k141_235_19, k141_33_5, k141_195_6, k141_123_23